One subsystem of AGORA2 Escherichia coli DEC4C, a genome-scale metabolic model of Escherichia coli DEC4C, version 2.01: 14 reactions and 21 genes.

- L-alanine <=> D-alanine in the cytosol. Alanine Racemase (EC 5.1.1.1), encoded by BC28_RS02670 or BC28_RS18580.
- 2 D-alanine + ATP => ADP + D-Alanyl-D-alanine + H+ + phosphate in the cytosol. D-alanine--D-alanine ligase (EC 6.3.2.4), no gene assigned.
- D-alanine + FAD + H2O => FADH2 + Ammonium + Pyruvate in the cytosol. D-Amino acid dehydrogenase (EC 1.4.99.1), encoded by WP_001266908.1 or BC28_RS18585.
- N-acetyl-L-aspartate(2-) + H2O => Acetate + L-aspartate in the cytosol. N-Acetyl-L-Aspartate Amidohydrolase (EC 3.5.1.15), encoded by BC28_RS14825.
- L-aspartate + ATP + L-citrulline => AMP + N(omega)-(L-Arginino)succinate + H+ + Diphosphate in the cytosol. Argininosuccinate Synthase (EC 6.3.4.5), encoded by BC28_RS07800 or WP_000207678.1.
- N(omega)-(L-Arginino)succinate <=> L-arginine + Fumarate in the cytosol. Argininosuccinate Lyase (EC 4.3.2.1), encoded by WP_001230094.1 or BC28_RS03295.
- L-aspartate + ATP + L-glutamine + H2O => AMP + L-asparagine + L-glutamate + H+ + Diphosphate in the cytosol. Asparagine Synthase (Glutamine-Hydrolysing) (EC 6.3.5.4), encoded by BC28_RS22390.
- L-aspartate + ATP + Ammonium <=> ADP + L-asparagine + H+ + phosphate in the cytosol. L Aspartate ammonia ligase ADP forming, encoded by BC28_RS08675.
- L-asparagine + H+ + Hydroxylamine <=> L-Aspartylhydroxamate + Ammonium in the cytosol. L-Asparagine:hydroxylamine gamma-aspartyltransferase, encoded by WP_000785835.1.
- L-asparagine + H2O => L-aspartate + Ammonium in the cytosol. L-Asparagine Amidohydrolase / Cyanoamino Acid Metabolism / Nitrogen Metabolism Ec:3.5.1.1 Ec:3.5.1.38, encoded by BC28_RS08830 or WP_000513757.1 or WP_000972615.1.
- L-aspartate + ATP + Ammonium => AMP + L-asparagine + H+ + Diphosphate in the cytosol. asparagine synthetase (EC 6.3.1.1), encoded by BC28_RS04855.
- L-aspartate => Fumarate + Ammonium in the cytosol. L-aspartase (EC 4.3.1.1), encoded by BC28_RS02220 or WP_000069437.1.
- 2-Oxoglutarate + L-aspartate <=> L-glutamate + Oxaloacetate in the cytosol. Aspartate Transaminase (EC 2.6.1.1), encoded by BC28_RS20885.
- threo-3-Hydroxy-L-aspartate <=> Ammonium + Oxaloacetate in the cytosol. threo-3-hydroxy-L-aspartate ammonia-lyase, encoded by WP_000695038.1 or BC28_RS22110.

Genes: BC28_RS02670, BC28_RS18580, WP_001230094.1, BC28_RS03295, BC28_RS07800, WP_000207678.1, BC28_RS22390, BC28_RS04855, BC28_RS08675, BC28_RS02220, WP_000069437.1, BC28_RS20885, WP_001266908.1, BC28_RS18585, WP_000785835.1, BC28_RS14825, WP_000695038.1, BC28_RS22110, BC28_RS08830, WP_000513757.1, WP_000972615.1

Subsystem: Alanine and aspartate metabolism